One subsystem of 458253.0 (lanl/friendlyNets), a genome-scale metabolic model of uncultured Coprococcus sp.: 3 reactions and 4 genes.
The model file names no subsystems; reactions are grouped by the subsystem or pathway that their identifiers have in BiGG, VMH, KEGG or MetaCyc, so a group may be only a fragment of its pathway.

- L-Alanine <=> D-Alanine in the cytosol. alanine racemase (EC 5.1.1.1), encoded by SCI44047.1 or SCH35369.1.
- D-Alanine + 2-Oxoglutarate <=> D-Glutamate + Pyruvate in the cytosol. D-Alanine:2-oxoglutarate aminotransferase (EC 2.6.1.21), encoded by SCG94304.1.
- ATP + 2 D-Alanine => ADP + Phosphate + H+ + Ala-Ala in the cytosol. D-AlanineD-Alanine ligase (ADP-forming) (EC 6.3.2.4), encoded by SCH24846.1.

Genes: SCG94304.1, SCI44047.1, SCH35369.1, SCH24846.1

Subsystem: D-Alanine metabolism